Gut microbiome atlas model msp_0048: Arginine and proline metabolism
Organism: [Eubacterium] sp. CAG:38 (metagenomic species pangenome msp_0048)
32 reactions.
The model file names no subsystems; reactions are grouped by the subsystem or pathway that their identifiers have in BiGG, VMH, KEGG or MetaCyc, so a group may be only a fragment of its pathway.

1. L-Arginine amidinohydrolase, EC 3.5.3.1
   H2O + L-Arginine -> Ornithine + Urea  (cytosol)

2. L-Ornithine carboxy-lyase, EC 4.1.1.17
   Ornithine + H+ -> CO2 + Putrescine  (cytosol)

3. Acetyl-CoA:alkane-alpha,omega-diamine N-acetyltransferase, EC 2.3.1.57
   Acetyl-CoA + Putrescine -> CoA + H+ + N-Acetylputrescine  (cytosol)

4. L-Ornithine ammonia-lyase(cyclizing), EC 4.3.1.12
   Ornithine -> NH3 + H+ + L-Proline  (cytosol)

5. L-Proline:NAD+ 5-oxidoreductase, EC 1.5.1.2
   NAD + L-Proline <-> NADH + H+ + 1-Pyrroline-5-carboxylate  (cytosol)

6. L-Proline:NADP+ 5-oxidoreductase, EC 1.5.1.2
   NADP + L-Proline <-> NADPH + H+ + 1-Pyrroline-5-carboxylate  (cytosol)

7. Carbamoyl-phosphate:L-ornithine carbamoyltransferase, EC 2.1.3.3
   Ornithine + Carbamoylphosphate -> Phosphate + 2 H+ + Citrulline  (cytosol)

8. L-Arginine,NADPH:oxygen oxidoreductase (nitric-oxide-forming), EC 1.14.13.39
   3 NADPH + 4 O2 + 2 L-Arginine + 3 H+ <-> 4 H2O + 3 NADP + 2 Citrulline + 2 NO  (cytosol)

9. N2-Acetyl-L-ornithine:L-glutamate N-acetyltransferase, EC 2.3.1.35
   L-Glutamate + N-Acetylornithine <-> Ornithine + N-Acetyl-L-glutamate  (cytosol)

10. ATP:N-acetyl-L-glutamate 5-phosphotransferase, EC 2.7.2.8
   ATP + H+ + N-Acetyl-L-glutamate <-> ADP + n-acetylglutamyl-phosphate  (cytosol)

11. N-Acetyl-L-glutamate-5-semialdehyde:NADP+ 5-oxidoreductase, EC 1.2.1.38
   NADP + Phosphate + 2-Acetamido-5-oxopentanoate <-> NADPH + n-acetylglutamyl-phosphate  (cytosol)

12. L-Arginine carboxy-lyase, EC 4.1.1.19
   L-Arginine + H+ -> CO2 + Agmatine  (cytosol)

13. Agmatine amidinohydrolase, EC 3.5.3.11
   H2O + Agmatine -> Urea + Putrescine  (cytosol)

14. Agmatine iminohydrolase, EC 3.5.3.12
   H2O + Agmatine -> NH3 + N-Carbamoylputrescine  (cytosol)

15. N-Carbamoylputrescine amidohydrolase, EC 3.5.1.53
   H2O + 2 H+ + N-Carbamoylputrescine -> CO2 + NH3 + Putrescine  (cytosol)

16. N2-Acetyl-L-ornithine amidohydrolase, EC 3.5.1.14, 3.5.1.16
   H2O + N-Acetylornithine -> Acetate + Ornithine  (cytosol)

17. 4-Aminobutyraldehyde:NAD+ oxidoreductase, EC 1.2.1.3
   H2O + NADP + 4-Aminobutanal -> NADPH + 2 H+ + GABA  (cytosol)

18. L-Histidine:4-aminobutanoate ligase (AMP-forming), EC 6.3.2.11
   ATP + L-Histidine + GABA -> PPi + AMP + Homocarnosine  (cytosol)

19. N2-Acetyl-L-ornithine:2-oxoglutarate aminotransferase, EC 2.6.1.11
   2-Oxoglutarate + N-Acetylornithine <-> L-Glutamate + 2-Acetamido-5-oxopentanoate  (cytosol)

20. ATP:L-glutamate 5-phosphotransferase, EC 2.7.2.11
   ATP + L-Glutamate + H+ <-> ADP + L-Glutamyl 5-phosphate  (cytosol)

21. L-Glutamate-5-semialdehyde:NADP+ 5-oxidoreductase (phosphorylationg), EC 1.2.1.41
   NADP + Phosphate + L-Glutamate5-semialdehyde <-> NADPH + L-Glutamyl 5-phosphate  (cytosol)

22. Acetyl-CoA:L-glutamate N-acetyltransferase, EC 2.3.1.1
   Acetyl-CoA + L-Glutamate -> CoA + H+ + N-Acetyl-L-glutamate  (cytosol)

23. 4-aminobutanal:NAD+ 1-oxidoreductase, EC 1.2.1.19, 1.2.1.3
   H2O + NAD + 4-Aminobutanal -> NADH + 2 H+ + GABA  (cytosol)

24. D-Proline:oxygen oxidoreductase (deaminating), EC 1.4.3.3
   O2 + D-Proline -> H2O2 + 1-Pyrroline-2-carboxylate  (cytosol)

25. Creatinine iminohydrolase, EC 3.5.4.21
   H2O + H+ + Creatinine -> NH3 + N-Methylhydantoin  (cytosol)

26. 4-Guanidinobutanamide amidohydrolase, EC 3.5.1.4
   H2O + 4-Guanidinobutanamide -> NH3 + 4-Guanidinobutanoate  (cytosol)

27. trans-4-Hydroxy-L-proline:NAD+ 5-oxidoreductase, EC 1.5.1.2, 1.5.1.12
   NAD + trans-4-Hydroxy-L-proline <-> NADH + H+ + 3-Hydroxy-L-1-pyrroline-5-carboxylate  (cytosol)

28. trans-4-Hydroxy-L-proline:NADP+ 5-oxidoreductase, EC 1.5.1.2, 1.5.1.12
   NADP + trans-4-Hydroxy-L-proline <-> NADPH + H+ + 3-Hydroxy-L-1-pyrroline-5-carboxylate  (cytosol)

29. cis-4-Hydroxy-D-proline:oxygen oxidoreductase (deaminating), EC 1.4.3.3
   O2 + cis-4-Hydroxy-D-proline -> H2O2 + 1-Pyrroline-4-hydroxy-2-carboxylate  (cytosol)

30. N4-Acetylaminobutanal:NAD+ oxidoreductase, EC 1.2.1.3
   H2O + NAD + N4-Acetylaminobutanal -> NADH + 2 H+ + 4-Acetamidobutanoate  (cytosol)

31. rxn05124, EC 1.4.3.-
   H2O + O2 + gamma-L-Glutamylputrescine -> NH3 + H2O2 + gamma-glutamyl-gamma-butyraldehyde  (cytosol)

32. carbamoyl-phosphate:N2-succinyl-L-ornithine carbamoyltransferase, EC 2.1.3.11
   Carbamoylphosphate + N2-Succinyl-L-ornithine <-> Phosphate + N-Succinyl-L-citrulline  (cytosol)